One subsystem of Lactobacillus plantarum strain UBA4900 (Tjmoutinho/Lactobacillus), a genome-scale metabolic model of Lactiplantibacillus plantarum: 20 reactions and 18 genes.
The model file names no subsystems; reactions are grouped by the subsystem or pathway that their identifiers have in BiGG, VMH, KEGG or MetaCyc, so a group may be only a fragment of its pathway.

1. Creatinine iminohydrolase, EC 3.5.4.1, 3.5.4.21
   H2O + H+ + Creatinine <-> NH3 + N-Methylhydantoin  (cytosol)
   Genes: 1590_._592_._peg_._2008

2. 1-Pyrroline-4-hydroxy-2-carboxylate aminohydrolase (decyclizing), EC 3.5.4.22
   NH3 + 2,5-Dioxopentanoate -> H2O + H+ + 1-Pyrroline-4-hydroxy-2-carboxylate  (cytosol)
   Genes: 1590_._592_._peg_._2010

3. gamma-glutamyl-gamma aminobutyric acid dehydrogenase, EC 1.2.1.-
   H2O + NADP + gamma-glutamyl-gamma-butyraldehyde -> NADPH + 2 H+ + gamma-Glutamyl-GABA  (cytosol)
   Genes: 1590_._592_._peg_._1459 or 1590_._592_._peg_._1460

4. N2-Acetyl-L-ornithine:2-oxoglutarate aminotransferase, EC 2.6.1.11
   2-Oxoglutarate + N-Acetylornithine <-> L-Glutamate + 2-Acetamido-5-oxopentanoate  (cytosol)
   Genes: 1590_._592_._peg_._575

5. ATP:L-glutamate 5-phosphotransferase, EC 2.7.2.11
   ATP + L-Glutamate <-> ADP + L-Glutamyl 5-phosphate  (cytosol)
   Genes: 1590_._592_._peg_._757

6. L-glutamate-5-semialdehyde:NADP+ 5-oxidoreductase (phosphorylating), EC 1.2.1.41
   NADPH + H+ + L-Glutamyl 5-phosphate -> NADP + Phosphate + L-Glutamate5-semialdehyde  (cytosol)
   Genes: 1590_._592_._peg_._758

7. L-glutamate 5-semialdehyde dehydratase (spontaneous)
   L-Glutamate5-semialdehyde -> H2O + H+ + 1-Pyrroline-5-carboxylate  (cytosol)

8. L-Proline:NADP+ 5-oxidoreductase, EC 1.5.1.2
   NADP + L-Proline <-> NADPH + 2 H+ + 1-Pyrroline-5-carboxylate  (cytosol)
   Genes: 1590_._592_._peg_._957

9. L-Proline:NAD+ 5-oxidoreductase, EC 1.5.1.2
   NAD + L-Proline <-> NADH + 2 H+ + 1-Pyrroline-5-carboxylate  (cytosol)
   Genes: 1590_._592_._peg_._957

10. Acetyl-CoA:L-glutamate N-acetyltransferase, EC 2.3.1.1
   Acetyl-CoA + L-Glutamate -> CoA + H+ + N-Acetyl-L-glutamate  (cytosol)
   Genes: 1590_._592_._peg_._577

11. N2-Acetyl-L-ornithine:L-glutamate N-acetyltransferase, EC 2.3.1.35
   L-Glutamate + N-Acetylornithine <-> Ornithine + N-Acetyl-L-glutamate  (cytosol)
   Genes: 1590_._592_._peg_._577

12. L-ornithine carboxy-lyase (putrescine-forming), EC 4.1.1.17
   Ornithine + H+ -> CO2 + Putrescine  (cytosol)
   Genes: 1590_._592_._peg_._1013

13. L-Arginine:4-aminobutanoate amidinotransferase, EC 2.1.4.1
   L-Arginine + GABA <-> Ornithine + 4-Guanidinobutanoate  (cytosol)
   Genes: 1590_._592_._peg_._2293 or 1590_._592_._peg_._675

14. Carbamoyl-phosphate:L-ornithine carbamoyltransferase, EC 2.1.3.3
   Ornithine + Carbamoylphosphate -> Phosphate + H+ + Citrulline  (cytosol)
   Genes: 1590_._592_._peg_._574

15. ATP:N-acetyl-L-glutamate 5-phosphotransferase, EC 2.7.2.8
   ATP + N-Acetyl-L-glutamate <-> ADP + n-acetylglutamyl-phosphate  (cytosol)
   Genes: 1590_._592_._peg_._576 or 1590_._592_._peg_._576

16. N-acetyl-L-glutamate-5-semialdehyde:NADP+ 5-oxidoreductase (phosphrylating), EC 1.2.1.38
   NADPH + H+ + n-acetylglutamyl-phosphate -> NADP + Phosphate + 2-Acetamido-5-oxopentanoate  (cytosol)
   Genes: 1590_._592_._peg_._578

17. 4-Guanidinobutanamide amidohydrolase, EC 3.5.1.4
   H2O + 4-Guanidinobutanamide -> NH3 + 4-Guanidinobutanoate  (cytosol)
   Genes: 1590_._592_._peg_._2562

18. carbamoyl-phosphate:N2-acetyl-L-ornithine carbamoyltransferase, EC 2.1.3.9
   Carbamoylphosphate + N-Acetylornithine -> Phosphate + H+ + N-Acetyl-L-citrulline  (cytosol)
   Genes: 1590_._592_._peg_._2294 or 1590_._592_._peg_._2351

19. 4-aminobutanal:NAD+ 1-oxidoreductase, EC 1.2.1.-, 1.2.1.19, 1.2.1.3
   H2O + NAD + 4-Aminobutanal -> NADH + 2 H+ + GABA  (cytosol)
   Genes: 1590_._592_._peg_._1459 or 1590_._592_._peg_._1460

20. rxn05126, EC 1.2.1.-
   H2O + NAD + gamma-glutamyl-gamma-butyraldehyde -> NADH + 2 H+ + gamma-Glutamyl-GABA  (cytosol)
   Genes: 1590_._592_._peg_._1459 or 1590_._592_._peg_._1460

Genes: 1590_._592_._peg_._757, 1590_._592_._peg_._577, 1590_._592_._peg_._2008, 1590_._592_._peg_._1013, 1590_._592_._peg_._2010, 1590_._592_._peg_._1459, 1590_._592_._peg_._1460, 1590_._592_._peg_._575, 1590_._592_._peg_._2562, 1590_._592_._peg_._576, 1590_._592_._peg_._957, 1590_._592_._peg_._2294, 1590_._592_._peg_._2351, 1590_._592_._peg_._2293, 1590_._592_._peg_._675, 1590_._592_._peg_._758, 1590_._592_._peg_._578, 1590_._592_._peg_._574

Subsystem: Arginine and proline metabolism